One subsystem of Path2Models BMID000000142115, a genome-scale metabolic model of Pseudomonas stutzeri CCUG 29243: 31 reactions and 29 genes.
The model assigns no subsystems; reactions are grouped by the KEGG pathway of their KEGG reaction, so a group may be only a fragment of its pathway. Arrows are two-way because the pipeline did not curate directions.

reaction | equation | compartment | EC | gene rule | PMID
ATP:L-aspartate 4-phosphotransferase | ATP + L-aspartate(1-) <=> 4-phosphonato-L-aspartic acid(2-) + ADP | intracellular | 2.7.2.4 | A458_07305 or A458_20395 | -
L-Aspartate-4-semialdehyde:NADP+ oxidoreductase (phosphorylating) | H(+) + 4-phosphonato-L-aspartic acid(2-) + NADPH <=> L-aspartate 4-semialdehyde + NADP(+) + phosphate | intracellular | 1.2.1.11 | A458_11900 | -
L-Homoserine:NAD+ oxidoreductase | H(+) + NADH(2-) + L-aspartate 4-semialdehyde <=> L-homoserine zwitterion + NAD(+) | intracellular | 1.1.1.3 | A458_15760 | -
L-homoserine:NADP+ oxidoreductase | H(+) + L-aspartate 4-semialdehyde + NADPH <=> L-homoserine zwitterion + NADP(+) | intracellular | 1.1.1.3 | A458_15760 | -
Acetyl-CoA:L-homoserine O-acetyltransferase | CoA + O-acetyl-L-homoserine zwitterion <=> acetyl-CoA(4-) + L-homoserine zwitterion | intracellular | 2.3.1.31 | A458_01450 or A458_10840 | -
acetyl-CoA:L-serine O-acetyltransferase | CoA + O-acetyl-L-serine zwitterion <=> acetyl-CoA(4-) + L-serine | intracellular | 2.3.1.30 | A458_05425 or A458_05515 | -
L-Serine hydro-lyase | 2-aminoacrylic acid + H2O <=> L-serine | intracellular | 4.3.1.17 | A458_03660 | -
S-methyl-5-thio-D-ribulose-1-phosphate hydro-lyase | H2O + 5-(methylsulfanyl)-2,3-dioxopentyl phosphate(2-) <=> S-methyl-5-thio-D-ribulose 1-phosphate(2-) | intracellular | 4.2.1.109 | A458_12935 | -
5-Methylthio-5-deoxy-D-ribose-1-phosphate ketol-isomerase | S-methyl-5-thio-alpha-D-ribose 1-phosphate(2-) <=> S-methyl-5-thio-D-ribulose 1-phosphate(2-) | intracellular | 5.3.1.23 | A458_12420 | -
S-methyl-5'-thioadenosine:phosphate S-methyl-5-thio-alpha-D-ribosyl-transferase | adenine + S-methyl-5-thio-alpha-D-ribose 1-phosphate(2-) <=> 5'-S-methyl-5'-thioadenosine + phosphate | intracellular | 2.4.2.28 | A458_12095 | -
S-adenosylmethioninamine:putrescine 3-aminopropyltransferase | H(+) + spermidine(3+) + 5'-S-methyl-5'-thioadenosine <=> putrescine + S-adenosylmethioninaminium | intracellular | 2.5.1.16 | A458_12900 | -
S-adenosyl-L-methionine carboxy-lyase [(5-deoxy-5-adenosyl)(3-aminopropyl)methylsulfonium-forming] | H(+) + S-adenosyl-L-methionine <=> CO(2) + S-adenosylmethioninaminium | intracellular | 4.1.1.50 | A458_18240 | -
S-adenosylmethioninamine:spermidine 3-aminopropyltransferase | H(+) + 5'-S-methyl-5'-thioadenosine + spermine(4+) <=> spermidine(3+) + S-adenosylmethioninaminium | intracellular | 2.5.1.16, 2.5.1.22 | A458_12900 | -
S-Adenosyl-L-homocysteine hydrolase | S-adenosyl-L-homocysteine + H2O <=> homocysteine zwitterion + adenosine | intracellular | 3.3.1.1 | A458_01625 | -
O4-succinyl-L-homoserine:hydrogen sulfide S-(3-amino-3-carboxypropyl)transferase | O-succinyl-L-homoserinate(1-) + hydrogen sulfide <=> homocysteine zwitterion + succinate(2-) | intracellular | 2.5.1.-, 2.5.1.48, 4.2.99.9 | A458_11850 | -
5-Methyltetrahydrofolate:L-homocysteine S-methyltransferase | L-methionine zwitterion + (6S)-5,6,7,8-tetrahydrofolate <=> homocysteine zwitterion + 5-methyltetrahydrofolate(2-) | intracellular | 2.1.1.13, 2.1.1.14 | A458_09675 or A458_14920 | -
5-Methyltetrahydropteroyltri-L-glutamate:L-homocysteine S-methyltransferase | homocysteine zwitterion + 5-methyltetrahydropteroyltri-L-glutamate(4-) <=> tetrahydropteroyltri-L-glutamate(4-) + L-methionine zwitterion | intracellular | 2.1.1.14 | A458_14920 or A458_09675 | -
R07396 | 4-methylthio-2-oxobutanoate + L-glutamate <=> 2-oxoglutarate + L-methionine zwitterion | intracellular | 2.6.1.2, 2.6.1.42, 2.6.1.5, 2.6.1.57, 2.6.1.6, 2.6.1.73 | A458_03630 or A458_15740 | -
ATP:L-methionine S-adenosyltransferase | H2O + ATP + L-methionine zwitterion <=> diphosphate(3-) + S-adenosyl-L-methionine + phosphate | intracellular | 2.5.1.6 | A458_01670 | -
S-Adenosyl-L-methionine:DNA (cytosine-5-)-methyltransferase | H(+) + a DNA 5-methylcytosine + S-adenosyl-L-homocysteine <=> DNA-Cytosines + S-adenosyl-L-methionine | intracellular | 2.1.1.37 | A458_06770 | -
S-Adenosyl-L-methionine:L-homocysteine S-methyltransferase | H(+) + S-adenosyl-L-homocysteine + L-methionine zwitterion <=> homocysteine zwitterion + S-adenosyl-L-methionine | intracellular | 2.1.1.-, 2.1.1.10 | A458_09675 or A458_14920 | -
O-acetyl-L-homoserine:hydrogen sulfide S-(3-amino-3-carboxypropyl)transferase | O-acetyl-L-homoserine zwitterion + hydrogen sulfide <=> homocysteine zwitterion + acetate | intracellular | 2.5.1.49, 4.2.99.10, 4.2.99.8 | A458_18525 | -
O3-acetyl-L-serine:hydrogen-sulfide 2-amino-2-carboxyethyltransferase | acetate + L-cysteine zwitterion <=> O-acetyl-L-serine zwitterion + hydrogen sulfide | intracellular | 2.5.1.47, 2.5.1.49, 2.5.1.65, 4.2.99.8 | A458_08985 or A458_13155 | -
O3-Acetyl-L-serine acetate-lyase (adding hydrogen sulfide) | H(+) + S-sulfo-L-cysteine + acetate <=> trioxidosulfanidosulfate(1-) + O-acetyl-L-serine zwitterion | intracellular | 2.5.1.47, 2.5.1.48 | A458_08985 | -
3-Mercaptopyruvate:cyanide sulfurtransferase | pyruvate + trioxidosulfanidosulfate(1-) <=> 3-mercaptopyruvate + HSO(3)(-) | intracellular | 2.8.1.2 | A458_02515 or A458_07265 | -
O-acetyl-L-homoserine acetate-lyase (L-homocysteine forming) | H(+) + thioredoxin + trioxidosulfanidosulfate(1-) + O-acetyl-L-homoserine zwitterion <=> homocysteine zwitterion + thioredoxin disulfide + acetate + HSO(3)(-) | intracellular | 2.5.1.49 | A458_18525 | -
Trimethylaminoacetate:L-homosysteine S-methyltransferase | homocysteine zwitterion + betaine <=> N,N-dimethylglycine zwitterion + L-methionine zwitterion | intracellular | 2.1.1.5 | A458_09675 or A458_14920 | -
L-Methionine:oxygen oxidoreductase (deaminating) | H2O + dioxygen + L-methionine zwitterion <=> NH4(+) + hydrogen peroxide + 4-methylthio-2-oxobutanoate | intracellular | 1.4.3.2 | A458_03630 or A458_15740 | -
1,2-dihydroxy-5-(methylthio)pent-1-en-3-one:oxygen oxidoreductase (formate-forming) | H(+) + 4-methylthio-2-oxobutanoate + formate <=> dioxygen + 1,2-dihydroxy-3-keto-5-methylthiopentene | intracellular | 1.13.11.54 | A458_12930 | -
1,2-dihydroxy-5-(methylthio)pent-1-en-3-one:oxygen oxidoreductase (formate- and CO-forming) | H(+) + dioxygen + 1,2-dihydroxy-3-keto-5-methylthiopentene <=> H(+) + 3-(methylthio)propionate + carbon monoxide(1+) + formate | intracellular | 1.13.11.53 | A458_12930 | -
2-hydroxy-5-(methylthio)-3-oxopent-1-enyl phosphate phosphohydrolase | H2O + 5-(methylsulfanyl)-2,3-dioxopentyl phosphate(2-) <=> H(+) + 1,2-dihydroxy-3-keto-5-methylthiopentene + phosphate | intracellular | 3.1.3.77, 3.1.3.87 | A458_12925 | -

Subsystem: Cysteine and methionine metabolism